mandelate degradation I in an organism or community that the file does not name
Subsystem of ecoli_k12-draft (kshitijtandon/fisabio-gapseq-workshop), a genome-scale metabolic model of an organism or community that the file does not name. It holds 7 reactions and 9 genes.

- H2O + NAD + p-Hydroxybenzaldehyde <=> 2 H+ + NADH + 4-Hydroxybenzoate in the cytosol. 4-hydroxybenzaldehyde:NAD+ oxidoreductase (EC 1.2.1.64), encoded by NP_414846.1 or NP_415816.1 or NP_415903.4 or NP_415933.1 or NP_415961.1 or NP_416042.2 or NP_417147.1 or NP_418045.4.
- H2O + NAD + Benzaldehyde <=> 2 H+ + NADH + Benzoate in the cytosol. Benzaldehyde:NAD+ oxidoreductase (EC 1.2.1.29), encoded by NP_414846.1 or NP_415816.1 or NP_415903.4 or NP_415933.1 or NP_415961.1 or NP_416042.2 or NP_417147.1 or NP_418045.4.
- H2O + NADP + p-Tolualdehyde <=> 2 H+ + NADPH + Toluate in the cytosol. p-Methylbenzaldehyde:NADP+ oxidoreductase (EC 1.2.1.28), encoded by NP_414846.1 or NP_415816.1 or NP_415933.1 or NP_415961.1 or NP_416042.2 or NP_417147.1 or NP_418045.4.
- H2O + NADP + o-Tolualdehyde <=> 2 H+ + NADPH + o-Toluate in the cytosol. rxn03934 (EC 1.2.1.28), encoded by NP_414846.1 or NP_415816.1 or NP_415933.1 or NP_415961.1 or NP_416042.2 or NP_417147.1 or NP_418045.4.
- H2O + NADP + m-Tolualdehyde <=> 2 H+ + NADPH + m-toluate in the cytosol. rxn03935 (EC 1.2.1.28), encoded by NP_414846.1 or NP_415816.1 or NP_415933.1 or NP_415961.1 or NP_416042.2 or NP_417147.1 or NP_418045.4.
- H+ + FMN + (S)-Mandelate => FMNH2 + Benzoylformate in the cytosol. (S)-2-hydroxy-2-phenylacetate:acceptor 2-oxidoreductase (EC 1.1.99.31), encoded by NP_418062.1.
- H2O + NAD + 3-Hydroxybenzaldehyde <=> 2 H+ + NADH + 3-Hydroxybenzoate in the cytosol. 3-hydroxybenzaldehyde:NAD+ oxidoreductase (EC 1.2.1.64), encoded by NP_414846.1 or NP_415816.1 or NP_415903.4 or NP_415933.1 or NP_415961.1 or NP_416042.2 or NP_417147.1 or NP_418045.4.

Genes: NP_414846.1, NP_415816.1, NP_415903.4, NP_415933.1, NP_415961.1, NP_416042.2, NP_417147.1, NP_418045.4, NP_418062.1